Exchange and demand reactions in Mahella australiensis 50-1 BON
Subsystem of KBase model GCF_000213255.1, a genome-scale metabolic model of Mahella australiensis 50-1 BON. It holds 66 reactions.

Boundary reactions, extracellular space, leaves the system: CO2; Gly-Gln; Vitamin B12r; Gly-Tyr; Gly-Phe; Amylotriose; Glycerol-3-phosphate; ala-L-asp-L; Gly-Cys; Thyminose; ala-L-glu-L; BET; Gly-Leu; Choline sulfate; L-Isoleucine; Hg2+; gly-glu-L; met-L-ala-L; Maltose; gly-asn-L; HYXN; Ala-His; Xylose; Gly-Met; Choline; L-Leucine; Cys-Gly; Maltohexaose; Formate; ala-L-Thr-L; D-Ribose; Ala-Gln; Cd2+; L-Valine; LACT; L-alanylglycine; Cbl; chromate; Ala-Leu; gly-pro-L; gly-asp-L; BIOT; L-Arabinose; Pb; Vitamin B12; L-Proline.
Boundary reactions, extracellular space, both ways: Fe2+; Co2+; Zn2+; Mg; Mn2+; Cl-; fe3; D-Glucose; NH3; Na+; Phosphate; Ca2+; K+; O2; H+; H2O; Cu2+; Sulfate.
Boundary reactions, cytosol, leaves the system: glycogen(n-1); Biomass.